Generated by homology with MetaCyc database (JunGeng/Microbiota-D3): purine deoxyribonucleosides salvage
Organism: Streptococcus constellatus subsp. constellatus
5 reactions and 4 genes.

- ATP + dGMP <-> ADP + dGDP in the system. dGMP kinase;deoxyguanylate kinase (EC 2.7.4.13, 2.7.4.12), encoded by gmk [WP_003070249.1].
- ATP + dGDP -> ADP + dGTP in the system. dGDP kinase (EC 2.7.4.6), encoded by ndk [WP_003068898.1].
- ATP + 2'-deoxyadenosine -> ADP + dAMP + H+ in the system. 2'-deoxyadenosine kinase;2'-deoxyadenosine kinase (ATP) (EC 2.7.1.74, 2.7.1.76, 2.7.1.145), encoded by I6J13_RS05700 [WP_006269772.1].
- ATP + dAMP -> ADP + dADP in the system. dAMP kinase (EC 2.7.4.13, 2.7.4.11), encoded by I6J13_RS06190 [WP_006270468.1].
- ATP + dADP -> ADP + dATP in the system. dADP kinase (EC 2.7.4.6), encoded by ndk [WP_003068898.1].